Pathway: Amino sugar and nucleotide sugar metabolism - Halomonas sp. BDJS001
KEGG pathway habd00520
Organism: Halomonas sp. BDJS001 (Prokaryotes > Bacteria > other Gammaproteobacteria > Halomonas)
Derived from the reference map by orthology, which does not show that the pathway is active here.
Class: Metabolism > Glycan biosynthesis and metabolism

UDP-MurNAc biosynthesis, Fru-6P => UDP-MurNAc (module M00995, complete in this genome)
1. D-Fructose 6-phosphate => D-Glucosamine 6-phosphate. L-Glutamine + D-Fructose 6-phosphate <=> L-Glutamate + D-Glucosamine 6-phosphate (R00768, EC 2.6.1.16). Catalysed by glutamine---fructose-6-phosphate transaminase (isomerizing): OM794_06100, glmS (OM794_23005).
2. D-Glucosamine 6-phosphate <=> alpha-D-Glucosamine 1-phosphate. alpha-D-Glucosamine 1-phosphate <=> D-Glucosamine 6-phosphate (R02060, EC 5.4.2.10). Catalysed by phosphoglucosamine mutase: glmM (OM794_01895).
3. alpha-D-Glucosamine 1-phosphate => N-Acetyl-alpha-D-glucosamine 1-phosphate. Acetyl-CoA + alpha-D-Glucosamine 1-phosphate <=> CoA + N-Acetyl-alpha-D-glucosamine 1-phosphate (R05332, EC 2.3.1.157). Catalysed by bifunctional UDP-N-acetylglucosamine pyrophosphorylase / glucosamine-1-phosphate N-acetyltransferase: glmU (OM794_23010).
4. N-Acetyl-alpha-D-glucosamine 1-phosphate => UDP-N-acetyl-alpha-D-glucosamine. UTP + N-Acetyl-alpha-D-glucosamine 1-phosphate <=> Diphosphate + UDP-N-acetyl-alpha-D-glucosamine (R00416, EC 2.7.7.23). Catalysed by bifunctional UDP-N-acetylglucosamine pyrophosphorylase / glucosamine-1-phosphate N-acetyltransferase: glmU.
5. UDP-N-acetyl-alpha-D-glucosamine => UDP-N-acetyl-3-(1-carboxyvinyl)-D-glucosamine. Phosphoenolpyruvate + UDP-N-acetyl-alpha-D-glucosamine <=> UDP-N-acetyl-3-(1-carboxyvinyl)-D-glucosamine + Orthophosphate (R00660, EC 2.5.1.7). Catalysed by UDP-N-acetylglucosamine 1-carboxyvinyltransferase: murA (OM794_08305).
6. UDP-N-acetyl-3-(1-carboxyvinyl)-D-glucosamine => UDP-N-acetylmuramate. UDP-N-acetylmuramate + NAD+ <=> UDP-N-acetyl-3-(1-carboxyvinyl)-D-glucosamine + NADH + H+ (R03191, EC 1.3.1.98). Catalysed by UDP-N-acetylmuramate dehydrogenase: murB (OM794_08565). Alternatively: UDP-N-acetylmuramate + NADP+ <=> UDP-N-acetyl-3-(1-carboxyvinyl)-D-glucosamine + NADPH + H+ (R03192, EC 1.3.1.98). Catalysed by UDP-N-acetylmuramate dehydrogenase: murB.

UDP-Glc biosynthesis, Glc => UDP-Glc (module M00549, complete in this genome)
1. alpha-D-Glucose => alpha-D-Glucose 6-phosphate. ATP + alpha-D-Glucose <=> ADP + alpha-D-Glucose 6-phosphate (R01786, EC 2.7.1.2). Catalysed by glucokinase: glk (OM794_13070).
2. alpha-D-Glucose 6-phosphate <=> D-Glucose 1-phosphate. D-Glucose 1-phosphate <=> alpha-D-Glucose 6-phosphate (R00959, EC 5.4.2.2). Catalysed by phosphoglucomutase: pgm (OM794_07255); phosphomannomutase / phosphoglucomutase: OM794_02585.
3. D-Glucose 1-phosphate <=> UDP-glucose. UTP + D-Glucose 1-phosphate <=> Diphosphate + UDP-glucose (R00289, EC 2.7.7.9). Catalysed by UTP--glucose-1-phosphate uridylyltransferase: galU (OM794_10885).

UDP-MurNAc biosynthesis, anhMurNAc => UDP-MurNAc (module M00996, partly present)
1. 1,6-Anhydro-N-acetyl-beta-muramate => N-Acetylmuramic acid 6-phosphate. ATP + 1,6-Anhydro-N-acetyl-beta-muramate + H2O <=> ADP + N-Acetylmuramic acid 6-phosphate (R12755, EC 2.7.1.170). Catalysed by anhydro-N-acetylmuramic acid kinase: OM794_02060.
2. N-Acetylmuramic acid 6-phosphate => N-Acetylmuramate. Reaction R11785. No gene is listed for this step.
3. N-Acetylmuramate => N-Acetylmuramic acid alpha-1-phosphate. N-Acetylmuramate + ATP <=> N-Acetylmuramic acid alpha-1-phosphate + ADP (R11024, EC 2.7.1.221). Catalysed by N-acetylmuramate 1-kinase: OM794_16170.
4. N-Acetylmuramic acid alpha-1-phosphate => UDP-N-acetylmuramate. N-Acetylmuramic acid alpha-1-phosphate + UTP <=> UDP-N-acetylmuramate + Diphosphate (R11025, EC 2.7.7.99). Catalysed by N-acetyl-alpha-D-muramate 1-phosphate uridylyltransferase: OM794_16175.

GDP-Man biosynthesis, Man => GDP-Man (module M01015, partly present)
1. D-Mannose => D-Mannose 6-phosphate. Reaction R01326. No gene is listed for this step.
2. D-Mannose 6-phosphate <=> D-Mannose 1-phosphate (R01818, EC 5.4.2.8). Catalysed by phosphomannomutase: OM794_06565; phosphomannomutase / phosphoglucomutase: OM794_02585.
3. D-Mannose 1-phosphate <=> GDP-mannose. GTP + D-Mannose 1-phosphate <=> Diphosphate + GDP-mannose (R00885, EC 2.7.7.13). Catalysed by mannose-1-phosphate guanylyltransferase: OM794_05695, OM794_06605.

Further reactions
* UDP-glucose => UDP-glucuronate. UDP-glucose + H2O + 2 NAD+ <=> UDP-glucuronate + 2 NADH + 2 H+ (R00286, EC 1.1.1.22). Catalysed by UDPglucose 6-dehydrogenase: OM794_07220, OM794_18215.
* N-Acetyl-D-glucosamine 6-phosphate => D-Glucosamine 6-phosphate. N-Acetyl-D-glucosamine 6-phosphate + H2O <=> D-Glucosamine 6-phosphate + Acetate (R02059, EC 3.5.1.25). Catalysed by N-acetylglucosamine-6-phosphate deacetylase: nagA (OM794_06095).
* N-Acetyl-D-glucosamine => N-Acetyl-D-glucosamine 6-phosphate. Protein N(pi)-phospho-L-histidine + N-Acetyl-D-glucosamine <=> Protein histidine + N-Acetyl-D-glucosamine 6-phosphate (R05199, EC 2.7.1.193). Catalysed by N-acetylglucosamine PTS system EIICBA or EIICB component: nagE (OM794_06110).
* N-Acetyl-D-glucosamine => N-Acetyl-alpha-D-glucosamine 1-phosphate. N-Acetyl-D-glucosamine + ATP <=> N-Acetyl-alpha-D-glucosamine 1-phosphate + ADP (R08968, EC 2.7.1.162, 2.7.1.-). Catalysed by N-acetylmuramate 1-kinase: OM794_16170.
* Chitobiose => N-Acetyl-D-glucosamine. Chitobiose + H2O <=> 2 N-Acetyl-D-glucosamine (R00022, EC 3.2.1.52). Catalysed by beta-N-acetylhexosaminidase: nagZ (OM794_11955).
* alpha-D-Glucose 6-phosphate <=> beta-D-Fructose 6-phosphate (R02740, EC 5.3.1.9). Catalysed by glucose-6-phosphate isomerase: pgi (OM794_07860), pgi (OM794_13265).
* alpha-D-Glucose 6-phosphate <=> D-Fructose 6-phosphate (R13199, EC 5.3.1.9). Catalysed by glucose-6-phosphate isomerase: pgi.
* D-Glucose 1-phosphate => dTDP-glucose. dTTP + D-Glucose 1-phosphate <=> Diphosphate + dTDP-glucose (R02328, EC 2.7.7.24). Catalysed by glucose-1-phosphate thymidylyltransferase: rfbA (OM794_07165).
* 1,4-beta-D-Xylan => D-Xylose. D-Xylose + 1,4-beta-D-Xylan <=> 1,4-beta-D-Xylan + H2O (R01433, EC 3.2.1.37). Catalysed by xylan 1,4-beta-xylosidase: OM794_18290.
* D-Fructose => D-Fructose 6-phosphate. ATP + D-Fructose <=> ADP + D-Fructose 6-phosphate (R00760, EC 2.7.1.4). Catalysed by fructokinase: OM794_13080.

Modules complete in this genome
* UDP-Glc biosynthesis, Glc => UDP-Glc (M00549)
* UDP-GlcNAc biosynthesis, prokaryotes, Fru-6P => UDP-GlcNAc (M00909)
* UDP-MurNAc biosynthesis, Fru-6P => UDP-MurNAc (M00995)
